De Novo Triacylglycerol Biosynthesis TG(18:0/22:1(13Z)/20:1(11Z)) (SMP0152356, PW154025)

Organism: Bos taurus
Category: Metabolite Pathway / Metabolic
Propagated by homology from SMP0018540

Description
A triglyceride (TG, triacylglycerol, TAG, or triacylglyceride) is an ester derived from glycerol and three fatty acids. Triglycerides are the main constituents of body fat in humans and other animals, as well as vegetable fat. They are also present in the blood to enable the bidirectional transference of adipose fat and blood glucose from the liver, and are a major component of human skin oils. (Wikipedia) De novo biosynthesis of triglycerides is also known as the phosphatidic acid pathway, and it is mainly associated with the liver and adipose tissue. All membrane-localized enzymes are coloured dark green in the image. First, dihydroxyacetone phosphate (or glycerone phosphate) from glycolysis is used by the cytosolic enzyme glycerol-3-phosphate dehydrogenase [NAD(+)] to synthesize sn-glycerol 3-phosphate. Second, the mitochondrial outer membrane enzyme glycerol-3-phosphate acyltransferase esterifies an acyl-group to the sn-1 position of sn-glycerol 3-phosphate to form 1-acyl-sn-glycerol 3-phosphate (lysophosphatidic acid or LPA). The next three steps are localized to the endoplasmic reticulum membrane. The enzyme 1-acyl-sn-glycerol-3-phosphate acyltransferase converts LPA into phosphatidic acid (1,2-diacyl-sn-glycerol 3-phosphate) by esterifying an acyl-group to the sn-2 position of the glycerol backbone. Next, magnesium-dependent phosphatidate phosphatase catalyzes the conversion of phosphatidic acid into diacylglycerol. Last, the enzyme diacylglycerol O-acyltransferase synthesizes triacylglycerol from diacylglycerol and a fatty acyl-CoA.

Reactions among these elements
1. Dihydroxyacetone phosphate + NADH => Glycerol 3-phosphate + NAD; enzyme: Glycerol-3-phosphate dehydrogenase [NAD(+)], cytoplasmic (GPD1)
2. Stearoyl-CoA + Glycerol 3-phosphate => Coenzyme A + LysoPA(18:0/0:0); enzyme: Glycerol-3-phosphate acyltransferase (GNPAT), glycerol-3-phosphate acyltransferase
3. LysoPA(18:0/0:0) + Erucoyl-CoA => Coenzyme A + PA(18:0/22:1(13Z)); enzyme: 1-Acyl-sn-glycerol-3-phosphate acyltransferase (AGPAT1)
4. PA(18:0/22:1(13Z)) + Water => DG(18:0/22:1(13Z)/0:0) + Phosphate; enzyme: Phosphatidate phosphatase
5. DG(18:0/22:1(13Z)/0:0) + Gondoyl-CoA => TG(18:0/22:1(13Z)/20:1(11Z)) + Coenzyme A; enzyme: Diacylglycerol O-acyltransferase

Proteins
Glycerol-3-phosphate dehydrogenase [NAD(+)], cytoplasmic (GPD1, Q5EA88)

Metabolites
Coenzyme A; DG(18:0/22:1(13Z)/0:0); Dihydroxyacetone phosphate; Erucoyl-CoA; Glycerol 3-phosphate; Gondoyl-CoA; Hydrogen Ion; LysoPA(18:0/0:0); NAD; NADH; PA(18:0/22:1(13Z)); Phosphate; Stearoyl-CoA; TG(18:0/22:1(13Z)/20:1(11Z)); Water

References
PMID 16305752, PMID 16276094, PMID 11860120, PMID 19393038, PMID 11827942, PMID 12077321